28137.14 (emmamglass/PATHGENN): beta-Alanine metabolism
Organism: Prevotella veroralis
3 reactions and 3 genes.
The model file names no subsystems; reactions are grouped by the subsystem or pathway that their identifiers have in BiGG, VMH, KEGG or MetaCyc, so a group may be only a fragment of its pathway.
Gene identifiers with a prefix, such as lbi:LEPBI_I1259, appear to be sequence matches in KEGG and can belong to other species.

reaction | equation | compartment | EC | gene rule | PMID
rxn32155_c: Propanoyl-Coa:(Acceptor) 2,3-Oxidoreductase | Acrylyl-CoA + FADH2 => FAD + Propionyl-CoA | cytosol | 1.3.99.3 | lbi:LEPBI_I1259 | -
rxn00346_c: L-Aspartate 1-Carboxy-Lyase (Beta-Alanine-Forming) | L-Aspartate + H+ => beta-Alanine + CO2 | cytosol | 4.1.1.11, 4.1.1.15 | pdn:HMPREF9137_2404 | -
rxn35352_c: Pantoate:Beta-Alanine Ligase (Amp-Forming) | beta-Alanine + Pantoate + ATP => PAN + PPi + AMP + 2 H+ | cytosol | 6.3.2.1 | pdn:HMPREF9137_2405 | -